One subsystem of GCA_025148125.1 (dienerlab/2026_strain_course), a genome-scale metabolic model of an organism or community that the file does not name: 8 reactions and 7 genes.

1. hydrogen-carbonate:L-glutamine amido-ligase (ADP-forming, carbamate-phosphorylating), EC 6.3.5.5
   H2O + 2 ATP + L-Glutamine + H2CO3 → Phosphate + 2 H+ + 2 ADP + L-Glutamate + Carbamoylphosphate  (cytosol)
   Genes: CP102267_1_536 and CP102267_1_537
   KEGG R00575; MetaNetX MNXR96485

2. Carbamoyl-phosphate:L-aspartate carbamoyltransferase, EC 2.1.3.2
   Carbamoylphosphate + L-Aspartate ⇌ Phosphate + H+ + N-Carbamoyl-L-aspartate  (cytosol)
   Genes: CP102267_1_1205
   KEGG R01397; MetaNetX MNXR96080

3. (S)-Dihydroorotate amidohydrolase, EC 3.5.2.3
   H2O + S-Dihydroorotate ⇌ H+ + N-Carbamoyl-L-aspartate  (cytosol)
   Genes: CP102267_1_1124
   KEGG R01993; MetaNetX MNXR97428

4. (S)-dihydroorotate:NAD+ oxidoreductase, EC 1.3.1.14
   NAD + S-Dihydroorotate → H+ + NADH + Orotate  (cytosol)
   Genes: CP102267_1_1127
   KEGG R01869; MetaNetX MNXR97424

5. Orotidine-5'-phosphate:diphosphate phospho-alpha-D-ribosyl-transferase, EC 2.4.2.10
   PRPP + Orotate → PPi + H+ + Orotidylic acid  (cytosol)
   Genes: CP102267_1_1128
   KEGG R01870; MetaNetX MNXR102231

6. orotidine-5'-phosphate carboxy-lyase (UMP-forming), EC 4.1.1.23
   H+ + Orotidylic acid → CO2 + UMP  (cytosol)
   Genes: CP102267_1_1125
   KEGG R00965; MetaNetX MNXR102190

7. rxn07456, EC 6.3.5.5
   NH3 + 2 ATP + H2CO3 → Phosphate + 2 H+ + 2 ADP + Carbamoylphosphate  (cytosol)
   Genes: CP102267_1_536 and CP102267_1_537
   KEGG R07641; MetaNetX MNXR96486

8. 5-fluorouridine monophosphate:diphosphate phospho-alpha-D-ribosyl-transferase, EC 2.4.2.10
   PRPP + 5-FU → PPi + 5-Fluorouridine monophosphate  (cytosol)
   Genes: CP102267_1_1128
   KEGG R08231; MetaNetX MNXR95071

Subsystem: UMP biosynthesis III